Starch and sucrose metabolism in Amazonia massiliensis MS4
Subsystem of AGORA2 Amazonia massiliensis MS4, a genome-scale metabolic model of Amazonia massiliensis MS4, version 2.01. It holds 12 reactions and 10 genes.

reaction | equation | compartment | EC | gene rule | PMID
AMALT1: Amylomaltase (maltotriose) | Maltose + maltotriose => D-glucose + Maltotetraose | cytosol | 2.4.1.25 | Amazonia_massiliensis_MS4.RAST.CDS.2030 | -
MADGBG: beta-glucosidase (methyl-alpha-D-glucoside) | H2O + alpha-Methyl-D-glucoside <=> D-glucose + methanol | cytosol | 3.2.1.21 | Amazonia_massiliensis_MS4.RAST.CDS.2673 or Amazonia_massiliensis_MS4.RAST.CDS.2970 or Amazonia_massiliensis_MS4.RAST.CDS.831 or Amazonia_massiliensis_MS4.RAST.CDS.292 | -
MBDGBG: beta-glucosidase | H2O + beta-Methylglucoside <=> D-glucose + methanol | cytosol | 3.2.1.21 | Amazonia_massiliensis_MS4.RAST.CDS.2673 or Amazonia_massiliensis_MS4.RAST.CDS.2970 or Amazonia_massiliensis_MS4.RAST.CDS.292 or Amazonia_massiliensis_MS4.RAST.CDS.831 | -
MLTP4: Maltose phosphorylase | Maltose + phosphate <=> beta D-Glucose 1-phosphate + D-glucose | cytosol | 2.4.1.8 | Amazonia_massiliensis_MS4.RAST.CDS.2816 and Amazonia_massiliensis_MS4.RAST.CDS.2816 | -
TREGLUDR2: alpha,alpha-Trehalose:orthophosphate beta-D-glucosyltransferase | phosphate + Trehalose <=> beta D-Glucose 1-phosphate + D-glucose | cytosol | 2.4.1.64 | Amazonia_massiliensis_MS4.RAST.CDS.2816 and Amazonia_massiliensis_MS4.RAST.CDS.2816 | -
AMALT2: Amylomaltase (maltotetraose) | Maltose + Maltotetraose => D-glucose + maltopentaose | cytosol | 2.4.1.25 | Amazonia_massiliensis_MS4.RAST.CDS.2030 | -
AMALT3: Amylomaltase (maltopentaose) | Maltose + maltopentaose => D-glucose + Maltohexaose | cytosol | 2.4.1.25 | Amazonia_massiliensis_MS4.RAST.CDS.2030 | -
AMALT4: Amylomaltase (maltohexaose) | Maltose + Maltohexaose => D-glucose + maltoheptaose | cytosol | 2.4.1.25 | Amazonia_massiliensis_MS4.RAST.CDS.2030 | -
BGLA: 1,4-beta-D-Glucan glucohydrolase | cellobiose + H2O => 2 D-glucose | cytosol | 3.2.1.21 | Amazonia_massiliensis_MS4.RAST.CDS.2970 or Amazonia_massiliensis_MS4.RAST.CDS.2673 or Amazonia_massiliensis_MS4.RAST.CDS.831 or Amazonia_massiliensis_MS4.RAST.CDS.292 | -
GLCS1: glycogen synthase (ADPGlc) | ADP alpha-D-glucoside(2-) => ADP + Glycogen + H+ | cytosol | 2.4.1.21 | Amazonia_massiliensis_MS4.RAST.CDS.1123 | -
GLCP: glycogen phosphorylase | Glycogen + phosphate => D-Glucose 1-phosphate | cytosol | - | Amazonia_massiliensis_MS4.RAST.CDS.2029 or Amazonia_massiliensis_MS4.RAST.CDS.440 | -
G1PCT: Glucose-1-phosphate cytidylyltransferase (EC 2.7.7.33) | CTP + D-Glucose 1-phosphate + H+ <=> CDPglucose + Diphosphate | cytosol | 2.7.7.33 | Amazonia_massiliensis_MS4.RAST.CDS.2462 | -

Genes: Amazonia_massiliensis_MS4.RAST.CDS.2030, Amazonia_massiliensis_MS4.RAST.CDS.2970, Amazonia_massiliensis_MS4.RAST.CDS.2673, Amazonia_massiliensis_MS4.RAST.CDS.831, Amazonia_massiliensis_MS4.RAST.CDS.292, Amazonia_massiliensis_MS4.RAST.CDS.2462, Amazonia_massiliensis_MS4.RAST.CDS.2029, Amazonia_massiliensis_MS4.RAST.CDS.440, Amazonia_massiliensis_MS4.RAST.CDS.1123, Amazonia_massiliensis_MS4.RAST.CDS.2816